GCF_964243965.1 (pascalaldo/bigg_models_data): Pyruvate metabolism
Organism: an organism or community that the file does not name
13 reactions and 26 genes.
The model file names no subsystems; reactions are grouped by the subsystem or pathway that their identifiers have in BiGG, VMH, KEGG or MetaCyc, so a group may be only a fragment of its pathway.

1. Acetate kinase, EC 2.7.2.1, 2.7.2.15
   Acetate + ATP <-> Acetyl phosphate + ADP  (cytosol)
   Genes: CLOINNGCF_964243965_19835

2. Phosphotransacetylase, EC 2.3.1.8
   Acetyl-CoA + Phosphate <-> Acetyl phosphate + CoA  (cytosol)
   Genes: CLOINNGCF_964243965_15980

3. Lactate racemase, EC 5.1.2.1
   L-Lactate <-> D-Lactate  (cytosol)
   Genes: CLOINNGCF_964243965_09945

4. D-lactate dehydrogenase, EC 1.1.1.28
   D-Lactate + NAD+ <-> H+ + NADH + Pyruvate  (cytosol)
   Genes: CLOINNGCF_964243965_04635 or CLOINNGCF_964243965_15375

5. Pyruvate formate lyase, EC 2.3.1.54
   CoA + Pyruvate -> Acetyl-CoA + Formate  (cytosol)
   Genes: CLOINNGCF_964243965_09170 or CLOINNGCF_964243965_14020 or CLOINNGCF_964243965_14025 or (CLOINNGCF_964243965_09175 and CLOINNGCF_964243965_18840) or (CLOINNGCF_964243965_09175 and CLOINNGCF_964243965_18975) or (CLOINNGCF_964243965_11165 and CLOINNGCF_964243965_18845) or (CLOINNGCF_964243965_17290 and CLOINNGCF_964243965_17295)

6. Acetaldehyde dehydrogenase (acetylating), EC 1.2.1.10
   Acetaldehyde + CoA + NAD+ <-> Acetyl-CoA + H+ + NADH  (cytosol)
   Genes: CLOINNGCF_964243965_02540 or CLOINNGCF_964243965_16515

7. Sodium transport out via ABC system, EC 3.6.3.15, 3.6.3.7
   ATP [cytosol] + H2O [cytosol] + Sodium [cytosol] -> ADP [cytosol] + H+ [cytosol] + Sodium [extracellular space] + Phosphate [cytosol]
   Genes: CLOINNGCF_964243965_13630 or (CLOINNGCF_964243965_19315 and CLOINNGCF_964243965_19320 and CLOINNGCF_964243965_19325)

8. Oxaloacetate decarboxylase, EC 1.1.1.38, 1.1.1.40, 4.1.1.3
   H+ + Oxaloacetate -> CO2 + Pyruvate  (cytosol)
   Genes: CLOINNGCF_964243965_07885

9. PANO
   H2O + Methylglyoxal + NAD+ -> 2 H+ + NADH + Pyruvate  (cytosol)
   Genes: CLOINNGCF_964243965_08295

10. Alcohol dehydrogenase  reverse rxn  acetaldehyde   ethanol, EC 1.1.1.1, 1.1.1.71
   Acetaldehyde + H+ + NADH <-> Ethanol + NAD+  (cytosol)
   Genes: CLOINNGCF_964243965_16515

11. Alcohol dehydrogenase (ethanol), EC 1.1.1.1, 1.1.1.71
   Ethanol + NAD+ <-> Acetaldehyde + H+ + NADH  (cytosol)
   Genes: CLOINNGCF_964243965_02540

12. MLG
   Reduced glutathione + H+ + Methylglyoxal -> S-lactoyl-glutathione  (cytosol)
   Genes: CLOINNGCF_964243965_08880 or CLOINNGCF_964243965_13070

13. SLGH
   H2O + S-lactoyl-glutathione -> Reduced glutathione + 2 H+ + D-Lactate  (cytosol)
   Genes: CLOINNGCF_964243965_03815